Ubiquinone and other terpenoid-quinone biosynthesis - Prochlorococcus marinus MIT 9215
KEGG pathway pmh00130
Organism: Prochlorococcus marinus MIT 9215 (Prokaryotes > Bacteria > Cyanobacteriota > Prochlorococcus)
Projected from a reference pathway through KEGG orthologs, so not all of it need apply to this organism.
Class: Metabolism > Metabolism of cofactors and vitamins

Phylloquinone biosynthesis, chorismate (+ phytyl-PP) => phylloquinol (module M00932, partly present)
1) Chorismate <=> Isochorismate (R01717, EC 5.4.4.2). Catalysed by menaquinone-specific isochorismate synthase: menF (P9215_01951).
2) Isochorismate => 2-Succinyl-5-enolpyruvyl-6-hydroxy-3-cyclohexene-1-carboxylate. Isochorismate + 2-Oxoglutarate <=> 2-Succinyl-5-enolpyruvyl-6-hydroxy-3-cyclohexene-1-carboxylate + CO2 (R08165, EC 2.2.1.9). Catalysed by 2-succinyl-5-enolpyruvyl-6-hydroxy-3-cyclohexene-1-carboxylate synthase: menD (P9215_06891).
3) 2-Succinyl-5-enolpyruvyl-6-hydroxy-3-cyclohexene-1-carboxylate => (1R,6R)-6-Hydroxy-2-succinylcyclohexa-2,4-diene-1-carboxylate. Reaction R08166. No gene is listed for this step.
4) (1R,6R)-6-Hydroxy-2-succinylcyclohexa-2,4-diene-1-carboxylate => 2-Succinylbenzoate. 2-Succinylbenzoate + H2O <=> (1R,6R)-6-Hydroxy-2-succinylcyclohexa-2,4-diene-1-carboxylate (R04031, EC 4.2.1.113). Catalysed by o-succinylbenzoate synthase: menC (P9215_01931).
5) 2-Succinylbenzoate => 2-Succinylbenzoyl-CoA. ATP + 2-Succinylbenzoate + CoA <=> AMP + Diphosphate + 2-Succinylbenzoyl-CoA (R04030, EC 6.2.1.26). Catalysed by o-succinylbenzoate---CoA ligase: menE (P9215_01921).
6) 2-Succinylbenzoyl-CoA <=> 1,4-Dihydroxy-2-naphthoyl-CoA. 2-Succinylbenzoyl-CoA <=> 1,4-Dihydroxy-2-naphthoyl-CoA + H2O (R07263, EC 4.1.3.36). Catalysed by naphthoate synthase: menB (P9215_06901).
7) 1,4-Dihydroxy-2-naphthoyl-CoA => 1,4-Dihydroxy-2-naphthoate. 1,4-Dihydroxy-2-naphthoyl-CoA + H2O <=> 1,4-Dihydroxy-2-naphthoate + CoA (R07262, EC 3.1.2.28). Catalysed by 1,4-dihydroxy-2-naphthoyl-CoA hydrolase: fcbC (P9215_01911).
8) 1,4-Dihydroxy-2-naphthoate => 2-Carboxy-1,4-naphthoquinone. Reaction R12254. No gene is listed for this step.
9) 2-Carboxy-1,4-naphthoquinone + Phytyl diphosphate => 2-Phytyl-1,4-naphthoquinone. Phytyl diphosphate + 2-Carboxy-1,4-naphthoquinone <=> 2-Phytyl-1,4-naphthoquinone + Diphosphate + CO2 (R12255, EC 2.5.1.130). Catalysed by 2-carboxy-1,4-naphthoquinone phytyltransferase: menA (P9215_01941).
10) 2-Phytyl-1,4-naphthoquinone => Demethylphylloquinol. 2-Phytyl-1,4-naphthoquinone + NADPH + H+ <=> Demethylphylloquinol + NADP+ (R11061, EC 1.6.5.12). Catalysed by demethylphylloquinone reductase: P9215_00951.
11) Demethylphylloquinol => Phylloquinol. Demethylphylloquinol + S-Adenosyl-L-methionine <=> Phylloquinol + S-Adenosyl-L-homocysteine (R04994, EC 2.1.1.329). Catalysed by demethylphylloquinol methyltransferase: ubiE (P9215_05101).

Further reactions
  2-Methyl-6-phytylquinol => 2,3-Dimethyl-5-phytylquinol. 2-Methyl-6-phytylquinol + S-Adenosyl-L-methionine <=> 2,3-Dimethyl-5-phytylquinol + S-Adenosyl-L-homocysteine (R07501, EC 2.1.1.295). Catalysed by MPBQ/MSBQ methyltransferase: P9215_17731.
  6-Geranylgeranyl-2-methylbenzene-1,4-diol => 6-Geranylgeranyl-2,3-dimethylbenzene-1,4-diol. S-Adenosyl-L-methionine + 6-Geranylgeranyl-2-methylbenzene-1,4-diol <=> S-Adenosyl-L-homocysteine + 6-Geranylgeranyl-2,3-dimethylbenzene-1,4-diol (R10710, EC 2.1.1.295). Catalysed by MPBQ/MSBQ methyltransferase: P9215_17731.
  4-Hydroxybenzoate + all-trans-Polyprenyl diphosphate => 4-Hydroxy-3-polyprenylbenzoate. all-trans-Polyprenyl diphosphate + 4-Hydroxybenzoate <=> 4-Hydroxy-3-polyprenylbenzoate + Diphosphate (R05000, EC 2.5.1.39). Catalysed by 4-hydroxybenzoate polyprenyltransferase: ubiA (P9215_05361).
  Chorismate <=> 4-Hydroxybenzoate. 4-Hydroxybenzoate + Pyruvate <=> Chorismate (R01302, EC 4.1.3.40). Catalysed by chorismate lyase: ubiC (P9215_19491).
  2-Polyprenyl-6-methoxyphenol => 2-Methoxy-6-all-trans-polyprenyl-1,4-benzoquinol. 2-Polyprenyl-6-methoxyphenol + Oxygen <=> 2-Methoxy-6-all-trans-polyprenyl-1,4-benzoquinol + H2O (R12658, EC 1.14.13.-). Catalysed by 2-octaprenyl-6-methoxyphenol hydroxylase: ubiH (P9215_10681).
  2-Methyl-6-solanyl-1,4-benzoquinol => Plastoquinol-9. S-Adenosyl-L-methionine + 2-Methyl-6-solanyl-1,4-benzoquinol <=> S-Adenosyl-L-homocysteine + Plastoquinol-9 (R10709, EC 2.1.1.295). Catalysed by MPBQ/MSBQ methyltransferase: P9215_17731.
  2-Polyprenyl-6-methoxyphenol + Oxygen <=> 2-Polyprenyl-6-methoxy-1,4-benzoquinone + H2O (R08773, EC 1.14.13.-). Catalysed by 2-octaprenyl-6-methoxyphenol hydroxylase: ubiH.
